One subsystem of 698955.3 (emmamglass/bacterialvaginosis_interactions), a genome-scale metabolic model of Gardnerella vaginalis 55152: 3 reactions and 2 genes.
The model file names no subsystems; reactions are grouped by the subsystem or pathway that their identifiers have in BiGG, VMH, KEGG or MetaCyc, so a group may be only a fragment of its pathway.
Gene identifiers with a prefix, such as gvh:HMPREF9231_0976, appear to be sequence matches in KEGG and can belong to other species.

reaction | equation | compartment | EC | gene rule | PMID
Acetate Kinase (Ec:2.7.2.1) | Acetate + ATP ⇌ ADP + Acetylphosphate | cytosol | 2.7.2.1, 2.7.2.15 | gvh:HMPREF9231_0976 | -
Acetyl-Coa:Phosphate Acetyltransferase | Phosphate + Acetyl-CoA ⇌ CoA + Acetylphosphate | cytosol | 2.3.1.8 | gvh:HMPREF9231_0975 | -
Cysteamine:oxygen oxidoreductase | Cysteamine + O2 ⇌ H+ + Hypotaurine | cytosol | 1.13.11.19 | - | -

Subsystem: Taurine and hypotaurine metabolism